Fatty acid oxidation in Vibrio fluvialis PG41
Subsystem of AGORA 1.03 Vibrio fluvialis PG41, a genome-scale metabolic model of Vibrio fluvialis PG41. It holds 9 reactions and 8 genes.

1. acetyl-CoA C-acyltransferase (butanoyl-CoA) (r), EC 2.3.1.16, 2.3.1.9
   Acetyl-CoA + Butanoyl-CoA <-> 3-Oxohexanoyl-CoA + CoA  (cytosol)
   Genes: ((g.210314.CDS.312)) or ((g.210314.CDS.4084 or g.210314.CDS.140)) or ((g.210314.CDS.140 or g.210314.CDS.4084))

2. acetyl-CoA C-acyltransferase (hexanoyl-CoA) (r), EC 2.3.1.9
   Acetyl-CoA + Hexanoyl-CoA (n-C6:0CoA) <-> 3-Oxooctanoyl-CoA + CoA  (cytosol)
   Genes: ((g.210314.CDS.312)) or ((g.210314.CDS.140 or g.210314.CDS.4084))

3. acetyl-CoA C-acyltransferase (octanoyl-CoA) (r), EC 2.3.1.16, 2.3.1.9
   Acetyl-CoA + Octanoyl-CoA (n-C8:0CoA) <-> 3-Oxodecanoyl-CoA + CoA  (cytosol)
   Genes: ((g.210314.CDS.312)) or ((g.210314.CDS.140 or g.210314.CDS.4084))

4. acetyl-CoA C-acyltransferase (decanoyl-CoA) (r), EC 2.3.1.9
   Acetyl-CoA + Decanoyl-CoA (n-C10:0CoA) <-> 3-Oxododecanoyl-CoA + CoA  (cytosol)
   Genes: ((g.210314.CDS.312)) or ((g.210314.CDS.4084 or g.210314.CDS.140))

5. acetyl-CoA C-acyltransferase (dodecanoyl-CoA) (r), EC 2.3.1.16, 2.3.1.9
   Acetyl-CoA + Dodecanoyl-CoA (n-C12:0CoA) <-> 3-Oxotetradecanoyl-CoA + CoA  (cytosol)
   Genes: ((g.210314.CDS.312)) or ((g.210314.CDS.140 or g.210314.CDS.4084))

6. acetyl-CoA C-acyltransferase (tetradecanoyl-CoA) (r), EC 2.3.1.155, 2.3.1.16, 2.3.1.9
   Acetyl-CoA + Tetradecanoyl-CoA (n-C14:0CoA) <-> 3-oxopalmitoyl-CoA(4-) + CoA  (cytosol)
   Genes: ((g.210314.CDS.312)) or ((g.210314.CDS.4084 or g.210314.CDS.140))

7. fatty-acyl-ACP hydrolase, EC 3.1.2.21
   H2O + Octanoyl-ACP (n-C8:0ACP) -> acyl carrier protein + H+ + octanoate (n-C8:0)  (cytosol)
   Genes: g.210314.CDS.454

8. Acetyl Coenzyme A Acp Transacylase, EC 2.3.1.-, 2.3.1.179, 2.3.1.180
   acyl carrier protein + Acetyl-CoA <-> Acetyl-ACP + CoA  (cytosol)
   Genes: (g.210314.CDS.2066 or g.210314.CDS.1878) and (g.210314.CDS.2990)

9. Malonyl Coenzyme A-Acp Transacylase, EC 2.3.1.-, 2.3.1.0, 2.3.1.39
   acyl carrier protein + Malonyl-CoA <-> CoA + Malonyl-[acyl-carrier protein]  (cytosol)
   Genes: g.210314.CDS.2233

Genes: g.210314.CDS.312, g.210314.CDS.4084, g.210314.CDS.140, g.210314.CDS.2066, g.210314.CDS.1878, g.210314.CDS.2990, g.210314.CDS.454, g.210314.CDS.2233